One subsystem of AGORA2 Clostridium butyricum E4 str BoNT E BL5262, a genome-scale metabolic model of Clostridium butyricum E4 str BoNT E BL5262, version 2.01: 3 reactions and 5 genes.

reaction | equation | compartment | EC | gene rule | PMID
Alanyl Aminopeptidase (Cys-Gly) | L-cysteinylglycine + H2O => L-cysteine + Glycine | cytosol | 3.4.11.1, 3.4.11.2, 3.4.11.23, 3.4.13.-, 3.4.13.18 | g.2662.peg.348 or g.2662.peg.338 or (g.2662.peg.1106 or g.2662.peg.353) | -
Gamma-Glutamylcysteine Synthetase | ATP + L-cysteine + L-glutamate => ADP + gamma-L-Glutamyl-L-cysteine + H+ + phosphate | cytosol | 6.3.2.2 | g.2662.peg.2717 | -
Glutathione Synthetase | ATP + gamma-L-Glutamyl-L-cysteine + Glycine => ADP + Reduced glutathione + H+ + phosphate | cytosol | 6.3.2.3 | g.2662.peg.2717 | -

Genes: g.2662.peg.348, g.2662.peg.338, g.2662.peg.1106, g.2662.peg.353, g.2662.peg.2717

Subsystem: Glutathione metabolism